Glycerophospholipid Metabolism in an organism or community that the file does not name
Subsystem of iRBC283 (SysBioengLab/IIQ3823-Optimization-of-Metabolic-Networks), a genome-scale metabolic model of an organism or community that the file does not name. It holds 67 reactions and 52 genes.

1. Phosphatidate cytidylyltransferase (C16:0, C16:0) (CDS_16_0_16_0)
   CTP C9H12N3O14P3 + H+ + Phosphatidic acid (homo sapiens, C16:0, C16:0) -> CDP diacylglycerol (homo sapiens, C16:0, C16:0) + Diphosphate  (cytosol)
   Genes: Cds1_AT1

2. Phosphatidylinositol synthase (Homo sapiens, C16:0, C16:0) (CDIPTr_16_0_16_0)
   CDP diacylglycerol (homo sapiens, C16:0, C16:0) + Myo-Inositol <-> CMP C9H12N3O8P + H+ + Phosphatidylinositol (homo sapiens, C16:0, C16:0)  (cytosol)
   Genes: Cdipt_AT2 or Cdipt_AT1

3. Phosphatidylinositol synthase (Homo sapiens, C16:0, C18:1) (CDIPTr_16_0_18_1)
   CDP diacylglycerol (homo sapiens, C16:0, C18:1) + Myo-Inositol <-> CMP C9H12N3O8P + H+ + Phosphatidylinositol (homo sapiens, C16:0, C18:1)  (cytosol)
   Genes: Cdipt_AT2 or Cdipt_AT1

4. Phosphatidylinositol synthase (Homo sapiens, C16:0, C18:2) (CDIPTr_16_0_18_2)
   CDP diacylglycerol (homo sapiens, C16:0, C18:2) + Myo-Inositol <-> CMP C9H12N3O8P + H+ + Phosphatidylinositol (homo sapiens, C16:0, C18:2)  (cytosol)
   Genes: Cdipt_AT2 or Cdipt_AT1

5. Phosphatidylinositol synthase (Homo sapiens, C18:1,C18:1) (CDIPTr_18_1_18_1)
   CDP diacylglycerol (homo sapiens, C18:1, C18:1) + Myo-Inositol <-> CMP C9H12N3O8P + H+ + Phosphatidylinositol (homo sapiens, C18:1, C18:1)  (cytosol)
   Genes: Cdipt_AT2 or Cdipt_AT1

6. Phosphatidylinositol synthase (Homo sapiens, C18:1,C18:2) (CDIPTr_18_1_18_2)
   CDP diacylglycerol (homo sapiens, C18:1, C18:2) + Myo-Inositol <-> CMP C9H12N3O8P + H+ + Phosphatidylinositol (homo sapiens, C18:1, C18:2)  (cytosol)
   Genes: Cdipt_AT2 or Cdipt_AT1

7. Phosphatidylinositol synthase (Homo sapiens, C18:2,C16:0) (CDIPTr_18_2_16_0)
   CDP diacylglycerol (homo sapiens, C18:2, C16:0) + Myo-Inositol <-> CMP C9H12N3O8P + H+ + Phosphatidylinositol (homo sapiens, C18:2, C16:0)  (cytosol)
   Genes: Cdipt_AT2 or Cdipt_AT1

8. Phosphatidylinositol synthase (Homo sapiens, C18:2,C18:1) (CDIPTr_18_2_18_1)
   CDP diacylglycerol (homo sapiens, C18:2, C18:1) + Myo-Inositol <-> CMP C9H12N3O8P + H+ + Phosphatidylinositol (homo sapiens, C18:2, C18:1)  (cytosol)
   Genes: Cdipt_AT2 or Cdipt_AT1

9. Phosphatidylinositol 4-kinase (C18:2,C18 1) (PIK4_18_2_18_1)
   ATP C10H12N5O13P3 + Phosphatidylinositol (homo sapiens, C18:2, C18:1) -> ADP C10H12N5O10P2 + H+ + 1-Phosphatidyl-1D-myo-inositol 4-phosphate (homo sapiens, C18:2, C18:1)  (cytosol)
   Genes: Pik4ca_AT1 or Pik4cb_AT1 or Pi4kii_AT1

10. Phosphatidylinositol 4-phosphate 5-kinase (C18:2,C18:1) (PI4P5K_18_2_18_1)
   ATP C10H12N5O13P3 + 1-Phosphatidyl-1D-myo-inositol 4-phosphate (homo sapiens, C18:2, C18:1) -> ADP C10H12N5O10P2 + H+ + Phosphatidylinositol 4,5-bisphosphate (homo sapiens, C18:2, C18:1)  (cytosol)
   Genes: Pip5k1a_AT1 or Pip5k2c_AT1 or Pip5k3_AT1 or Pip5k1b_AT1 or Pip5k2b_AT2 or Pip5k1c_AT1 or Pip5k2a_AT1 or Pip5k3_AT2 or Pip5k3_AT3 or Pip5k2b_AT1

11. Phosphatidylinositol 4-kinase (C18:2,C16:0) (PIK4_18_2_16_0)
   ATP C10H12N5O13P3 + Phosphatidylinositol (homo sapiens, C18:2, C16:0) -> ADP C10H12N5O10P2 + H+ + 1-Phosphatidyl-1D-myo-inositol 4-phosphate (homo sapiens, C18:2, C16:0)  (cytosol)
   Genes: Pik4ca_AT1 or Pik4cb_AT1 or Pi4kii_AT1

12. Phosphatidylinositol 4-phosphate 5-kinase (C18:2,C16:0) (PI4P5K_18_2_16_0)
   ATP C10H12N5O13P3 + 1-Phosphatidyl-1D-myo-inositol 4-phosphate (homo sapiens, C18:2, C16:0) -> ADP C10H12N5O10P2 + H+ + Phosphatidylinositol 4,5-bisphosphate (homo sapiens, C18:2, C16:0)  (cytosol)
   Genes: Pip5k1a_AT1 or Pip5k2c_AT1 or Pip5k3_AT1 or Pip5k1b_AT1 or Pip5k2b_AT2 or Pip5k1c_AT1 or Pip5k2a_AT1 or Pip5k3_AT2 or Pip5k3_AT3 or Pip5k2b_AT1

13. Phosphatidylinositol 4-kinase (C18:1,C18:2) (PIK4_18_1_18_2)
   ATP C10H12N5O13P3 + Phosphatidylinositol (homo sapiens, C18:1, C18:2) -> ADP C10H12N5O10P2 + H+ + 1-Phosphatidyl-1D-myo-inositol 4-phosphate (homo sapiens, C18:1, C18:2)  (cytosol)
   Genes: Pik4ca_AT1 or Pik4cb_AT1 or Pi4kii_AT1

14. Phosphatidylinositol 4-phosphate 5-kinase (C18:1,C18:2) (PI4P5K_18_1_18_4)
   ATP C10H12N5O13P3 + 1-Phosphatidyl-1D-myo-inositol 4-phosphate (homo sapiens, C18:1, C18:2) -> ADP C10H12N5O10P2 + H+ + Phosphatidylinositol 4,5-bisphosphate (homo sapiens, C18:1, C18:2)  (cytosol)
   Genes: Pip5k1a_AT1 or Pip5k2c_AT1 or Pip5k3_AT1 or Pip5k1b_AT1 or Pip5k2b_AT2 or Pip5k1c_AT1 or Pip5k2a_AT1 or Pip5k3_AT2 or Pip5k3_AT3 or Pip5k2b_AT1

15. Phosphatidylinositol 4-kinase (C18:1,C18:1) (PIK4_18_1_18_1)
   ATP C10H12N5O13P3 + Phosphatidylinositol (homo sapiens, C18:1, C18:1) -> ADP C10H12N5O10P2 + H+ + 1-Phosphatidyl-1D-myo-inositol 4-phosphate (homo sapiens, C18:1, C18:1)  (cytosol)
   Genes: Pik4ca_AT1 or Pik4cb_AT1 or Pi4kii_AT1

16. Phosphatidylinositol 4-phosphate 5-kinase (C18:1,C18:1) (PI4P5K_18_1_18_3)
   ATP C10H12N5O13P3 + 1-Phosphatidyl-1D-myo-inositol 4-phosphate (homo sapiens, C18:1, C18:1) -> ADP C10H12N5O10P2 + H+ + Phosphatidylinositol 4,5-bisphosphate (homo sapiens, C18:1, C18:1)  (cytosol)
   Genes: Pip5k1a_AT1 or Pip5k2c_AT1 or Pip5k3_AT1 or Pip5k1b_AT1 or Pip5k2b_AT2 or Pip5k1c_AT1 or Pip5k2a_AT1 or Pip5k3_AT2 or Pip5k3_AT3 or Pip5k2b_AT1

17. Phosphatidylinositol 4-kinase (C16:0,C18:2) (PIK4_16_0_18_2)
   ATP C10H12N5O13P3 + Phosphatidylinositol (homo sapiens, C16:0, C18:2) -> ADP C10H12N5O10P2 + H+ + 1-Phosphatidyl-1D-myo-inositol 4-phosphate (homo sapiens, C16:0, C18:2)  (cytosol)
   Genes: Pik4ca_AT1 or Pik4cb_AT1 or Pi4kii_AT1

18. Phosphatidylinositol 4-phosphate 5-kinase (C16:0,C18:2) (PI4P5K_16_0_18_4)
   ATP C10H12N5O13P3 + 1-Phosphatidyl-1D-myo-inositol 4-phosphate (homo sapiens, C16:0, C18:2) -> ADP C10H12N5O10P2 + H+ + Phosphatidylinositol 4,5-bisphosphate (homo sapiens, C16:0, C18:2)  (cytosol)
   Genes: Pip5k1a_AT1 or Pip5k2c_AT1 or Pip5k3_AT1 or Pip5k1b_AT1 or Pip5k2b_AT2 or Pip5k1c_AT1 or Pip5k2a_AT1 or Pip5k3_AT2 or Pip5k3_AT3 or Pip5k2b_AT1

19. Phosphatidylinositol 4-kinase (C16:0,C18:1) (PIK4_16_0_18_1)
   ATP C10H12N5O13P3 + Phosphatidylinositol (homo sapiens, C16:0, C18:1) -> ADP C10H12N5O10P2 + H+ + 1-Phosphatidyl-1D-myo-inositol 4-phosphate (homo sapiens, C16:0, C18:1)  (cytosol)
   Genes: Pik4ca_AT1 or Pik4cb_AT1 or Pi4kii_AT1

20. Phosphatidylinositol 4-phosphate 5-kinase (C16:0,C18:1) (PI4P5K_16_0_18_3)
   ATP C10H12N5O13P3 + 1-Phosphatidyl-1D-myo-inositol 4-phosphate (homo sapiens, C16:0, C18:1) -> ADP C10H12N5O10P2 + H+ + Phosphatidylinositol 4,5-bisphosphate (homo sapiens, C16:0, C18:1)  (cytosol)
   Genes: Pip5k1a_AT1 or Pip5k2c_AT1 or Pip5k3_AT1 or Pip5k1b_AT1 or Pip5k2b_AT2 or Pip5k1c_AT1 or Pip5k2a_AT1 or Pip5k3_AT2 or Pip5k3_AT3 or Pip5k2b_AT1

21. Phosphatidylinositol 4-kinase (C16:0,C16:0) (PIK4_16_0_16_0)
   ATP C10H12N5O13P3 + Phosphatidylinositol (homo sapiens, C16:0, C16:0) -> ADP C10H12N5O10P2 + H+ + 1-Phosphatidyl-1D-myo-inositol 4-phosphate (homo sapiens, C16:0, C16:0)  (cytosol)
   Genes: Pik4ca_AT1 or Pik4cb_AT1 or Pi4kii_AT1

22. Phosphatidylinositol 4-phosphate 5-kinase (C16:0,C16:0) (PI4P5K_16_0_16_1)
   ATP C10H12N5O13P3 + 1-Phosphatidyl-1D-myo-inositol 4-phosphate (homo sapiens, C16:0, C16:0) -> ADP C10H12N5O10P2 + H+ + Phosphatidylinositol 4,5-bisphosphate (homo sapiens, C16:0, C16:0)  (cytosol)
   Genes: Pip5k1a_AT1 or Pip5k2c_AT1 or Pip5k3_AT1 or Pip5k1b_AT1 or Pip5k2b_AT2 or Pip5k1c_AT1 or Pip5k2a_AT1 or Pip5k3_AT2 or Pip5k3_AT3 or Pip5k2b_AT1

23. Phosphatidate cytidylyltransferase (C16:0, C18:1) (CDS_16_0_18_1)
   CTP C9H12N3O14P3 + H+ + Phosphatidic acid (homo sapiens, C16:0, C18:1) -> CDP diacylglycerol (homo sapiens, C16:0, C18:1) + Diphosphate  (cytosol)
   Genes: Cds1_AT1

24. Phosphatidate cytidylyltransferase (C16:0, C18:2) (CDS_16_0_18_2)
   CTP C9H12N3O14P3 + H+ + Phosphatidic acid (homo sapiens, C16:0, C18:2) -> CDP diacylglycerol (homo sapiens, C16:0, C18:2) + Diphosphate  (cytosol)
   Genes: Cds1_AT1

25. Phosphatidate cytidylyltransferase (C18:1,C18:1) (CDS_18_1_18_1)
   CTP C9H12N3O14P3 + H+ + Phosphatidic acid (homo sapiens, C18:1, C18:1) -> CDP diacylglycerol (homo sapiens, C18:1, C18:1) + Diphosphate  (cytosol)
   Genes: Cds1_AT1

26. Phosphatidate cytidylyltransferase (C18:1,C18:2) (CDS_18_1_18_2)
   CTP C9H12N3O14P3 + H+ + Phosphatidic acid (homo sapiens, C18:1, C18:2) -> CDP diacylglycerol (homo sapiens, C18:1, C18:2) + Diphosphate  (cytosol)
   Genes: Cds1_AT1

27. Diacylglycerol phosphate kinase (homo sapiens, C16:0, C16:0) (DAGK_hs_16_0_16_0)
   ADP C10H12N5O10P2 + H+ + Phosphatidic acid (homo sapiens, C16:0, C16:0) <-> ATP C10H12N5O13P3 + Diacylglycerol (homo sapiens, C16:0, C16:0)  (cytosol)
   Genes: Dgkb_AT2 or Dgkz_AT3 or Dgkz_AT1 or Dgkb_AT1 or Dgkb_AT1 or Dgkd_AT2 or Dgkz_AT2 or Dgkd_AT1 or Dgka_AT1 or Dgkq_AT1 or Dgkh_AT2 or Dgki_AT1 or Dgkh_AT1 or Dgkg_AT1 or Dgke_AT1

28. Choline phosphotransferase (C16:0, C16:0) (CEPTC_16_0_16_0)
   CDPcholine C14H25N4O11P2 + Diacylglycerol (homo sapiens, C16:0, C16:0) -> CMP C9H12N3O8P + H+ + Phosphatidylcholine (homo sapiens, C16:0, C16:0)  (cytosol)
   Genes: 10390 or Chpt1_AT1

29. Phospholipase A2 (C16:0,C16:0) (PLA2_2_16_0_16_0)
   H2O + Phosphatidylcholine (homo sapiens, C16:0, C16:0) -> H+ + Hexadecanoate (n-C16:0) + Lysophosphatidylcholine (homo sapiens, C16:0) cytosol  (cytosol)
   Genes: Pla2g6_AT1 or Pla2g6_AT2 or Pla2g2a_AT1

30. Lysophospholipase (C16:0) (LPASE_16_0)
   H2O + Lysophosphatidylcholine (homo sapiens, C16:0) cytosol -> Sn-Glycero-3-phosphocholine + H+ + Hexadecanoate (n-C16:0)  (cytosol)
   Genes: 29124 or Pla2g4a_AT1 or Clc_AT1

31. Glycerophosphodiester phosphodiesterase (Glycerophosphocholine) (GPDDA1), EC 3.1.4.2, 3.1.4.46
   Sn-Glycero-3-phosphocholine + H2O -> Choline C5H14NO + Glycerol 3-phosphate + H+  (cytosol)

32. Choline kinase (CHOLK), EC 2.7.1.32
   ATP C10H12N5O13P3 + Choline C5H14NO -> ADP C10H12N5O10P2 + Choline phosphate C5H13NO4P + H+  (cytosol)
   Genes: Chkl_AT2 or Chkl_AT1 or Chk_AT2 or Chk_AT1

33. Choline phosphate phosphatase (CHLP), EC 3.1.3.75
   Choline phosphate C5H13NO4P + H2O -> Choline C5H14NO + Phosphate  (cytosol)
   Genes: Phospho1_AT1

34. Choline phosphate cytididyltransferase (CHLPCTD), EC 2.7.7.15
   Choline phosphate C5H13NO4P + CTP C9H12N3O14P3 + H+ -> CDPcholine C14H25N4O11P2 + Diphosphate  (cytosol)
   Genes: Pcyt1a_AT1 or Pcyt1b_AT1

35. Choline phosphotransferase (C16:0, C18:1) (CEPTC_16_0_18_1)
   CDPcholine C14H25N4O11P2 + Diacylglycerol (homo sapiens, C16:0, C18:1) cytosol -> CMP C9H12N3O8P + H+ + Phosphatidylcholine (homo sapiens, C16:0, C18:1) cytosol  (cytosol)
   Genes: 10390 or Chpt1_AT1

36. Phospholipase A2 (C16:0,C18:1) (PLA2_2_16_0_18_1)
   H2O + Phosphatidylcholine (homo sapiens, C16:0, C18:1) cytosol -> H+ + Lysophosphatidylcholine (homo sapiens, C16:0) cytosol + Octadecenoate (n-C18:1)  (cytosol)
   Genes: Pla2g6_AT1 or Pla2g6_AT2 or Pla2g2a_AT1

37. Choline phosphotransferase (C16:0, C18:2) (CEPTC_16_0_18_2)
   CDPcholine C14H25N4O11P2 + Diacylglycerol (homo sapiens, C16:0, C18:2) -> CMP C9H12N3O8P + H+ + Phosphatidylcholine (homo sapiens, C16:0, C18:2)  (cytosol)
   Genes: 10390 or Chpt1_AT1

38. Phospholipase A2 (C16:0,C18:2) (PLA2_2_16_0_18_2)
   H2O + Phosphatidylcholine (homo sapiens, C16:0, C18:2) -> H+ + Linoleic acid (all cis C18:2) n-6 + Lysophosphatidylcholine (homo sapiens, C16:0) cytosol  (cytosol)
   Genes: Pla2g6_AT1 or Pla2g6_AT2 or Pla2g2a_AT1

39. Choline phosphotransferase (C18:1, C18:1) (CEPTC_18_1_18_1)
   CDPcholine C14H25N4O11P2 + Diacylglycerol (homo sapiens, C18:1, C18:1) -> CMP C9H12N3O8P + H+ + Phosphatidylcholine (homo sapiens, C18:1, C18:1)  (cytosol)
   Genes: 10390 or Chpt1_AT1

40. Phospholipase A2 (C18:1,C18:1) (PLA2_2_18_1_18_1)
   H2O + Phosphatidylcholine (homo sapiens, C18:1, C18:1) -> H+ + Lysophosphatidylcholine (homo sapiens, C18:1) + Octadecenoate (n-C18:1)  (cytosol)
   Genes: Pla2g6_AT1 or Pla2g6_AT2 or Pla2g2a_AT1

41. Lysophospholipase (C18:1) (LPASE_18_1)
   H2O + Lysophosphatidylcholine (homo sapiens, C18:1) -> Sn-Glycero-3-phosphocholine + H+ + Octadecenoate (n-C18:1)  (cytosol)
   Genes: 29124 or Pla2g4a_AT1 or Clc_AT1

42. Choline phosphotransferase (C18:1, C18:2) (CEPTC_18_1_18_2)
   CDPcholine C14H25N4O11P2 + Diacylglycerol (homo sapiens, C18:1, C18:2) -> CMP C9H12N3O8P + H+ + Phosphatidylcholine (homo sapiens, C18:1, C18:2)  (cytosol)
   Genes: 10390 or Chpt1_AT1

43. Phospholipase A2 (C18:1,C18:2) (PLA2_2_18_1_18_2)
   H2O + Phosphatidylcholine (homo sapiens, C18:1, C18:2) -> H+ + Linoleic acid (all cis C18:2) n-6 + Lysophosphatidylcholine (homo sapiens, C18:1)  (cytosol)
   Genes: Pla2g6_AT1 or Pla2g6_AT2 or Pla2g2a_AT1

44. Choline phosphotransferase (C18:2, C16:0) (CEPTC_18_2_16_0)
   CDPcholine C14H25N4O11P2 + Diacylglycerol (homo sapiens, C18:2, C16:0) -> CMP C9H12N3O8P + H+ + Phosphatidylcholine (homo sapiens, C18:2, C16:0)  (cytosol)
   Genes: 10390 or Chpt1_AT1

45. Phospholipase A2 (C18:2,C16:0) (PLA2_2_18_2_16_0)
   H2O + Phosphatidylcholine (homo sapiens, C18:2, C16:0) -> H+ + Hexadecanoate (n-C16:0) + Lysophosphatidylcholine (homo sapiens, C18:2)  (cytosol)
   Genes: Pla2g6_AT1 or Pla2g6_AT2 or Pla2g2a_AT1

46. Lysophospholipase (C18:w) (LPASE_18_2)
   H2O + Lysophosphatidylcholine (homo sapiens, C18:2) -> Sn-Glycero-3-phosphocholine + H+ + Linoleic acid (all cis C18:2) n-6  (cytosol)
   Genes: 29124 or Pla2g4a_AT1 or Clc_AT1

47. Choline phosphotransferase (C18:2, C18:1) (CEPTC_18_2_18_1)
   CDPcholine C14H25N4O11P2 + Diacylglycerol (homo sapiens, C18:2, C18:1) -> CMP C9H12N3O8P + H+ + Phosphatidylcholine (homo sapiens, C18:2, C18:1)  (cytosol)
   Genes: 10390 or Chpt1_AT1

48. Phospholipase A2 (C18:2,C18:1) (PLA2_2_18_2_18_1)
   H2O + Phosphatidylcholine (homo sapiens, C18:2, C18:1) -> H+ + Lysophosphatidylcholine (homo sapiens, C18:2) + Octadecenoate (n-C18:1)  (cytosol)
   Genes: Pla2g6_AT1 or Pla2g6_AT2 or Pla2g2a_AT1

49. Ethanolamine phosphotransferase (C16:0,C16:0) (CEPTE_16_0_16_0)
   CDPethanolamine C11H19N4O11P2 + Diacylglycerol (homo sapiens, C16:0, C16:0) -> CMP C9H12N3O8P + H+ + Phosphatidylethanolamine (homo sapiens, C16:0, C16:0)  (cytosol)
   Genes: 10390

50. Diacylglycerol phosphate kinase (homo sapiens, C16:0, C18:1) (DAGK_hs_16_0_18_1)
   ADP C10H12N5O10P2 + H+ + Phosphatidic acid (homo sapiens, C16:0, C18:1) <-> ATP C10H12N5O13P3 + Diacylglycerol (homo sapiens, C16:0, C18:1) cytosol  (cytosol)
   Genes: Dgkb_AT2 or Dgkz_AT3 or Dgkz_AT1 or Dgkb_AT1 or Dgkb_AT1 or Dgkd_AT2 or Dgkz_AT2 or Dgkd_AT1 or Dgka_AT1 or Dgkq_AT1 or Dgkh_AT2 or Dgki_AT1 or Dgkh_AT1 or Dgkg_AT1 or Dgke_AT1

51. Ethanolamine phosphotransferase (C16:0,C18:1) (CEPTE_16_0_18_1)
   CDPethanolamine C11H19N4O11P2 + Diacylglycerol (homo sapiens, C16:0, C18:1) cytosol -> CMP C9H12N3O8P + H+ + Phosphatidylethanolamine (homo sapiens, C16:0, C18:1)  (cytosol)
   Genes: 10390

52. Diacylglycerol phosphate kinase (homo sapiens, C16:0, C18:2) (DAGK_hs_16_0_18_2)
   ADP C10H12N5O10P2 + H+ + Phosphatidic acid (homo sapiens, C16:0, C18:2) <-> ATP C10H12N5O13P3 + Diacylglycerol (homo sapiens, C16:0, C18:2)  (cytosol)
   Genes: Dgkb_AT2 or Dgkz_AT3 or Dgkz_AT1 or Dgkb_AT1 or Dgkb_AT1 or Dgkd_AT2 or Dgkz_AT2 or Dgkd_AT1 or Dgka_AT1 or Dgkq_AT1 or Dgkh_AT2 or Dgki_AT1 or Dgkh_AT1 or Dgkg_AT1 or Dgke_AT1

53. Ethanolamine phosphotransferase (C16:0,C18:2) (CEPTE_16_0_18_2)
   CDPethanolamine C11H19N4O11P2 + Diacylglycerol (homo sapiens, C16:0, C18:2) -> CMP C9H12N3O8P + H+ + Phosphatidylethanolamine (homo sapiens, C16:0, C18:2)  (cytosol)
   Genes: 10390

54. Diacylglycerol phosphate kinase (homo sapiens, C18:1,C18:1) (DAGK_hs_18_1_18_1)
   ADP C10H12N5O10P2 + H+ + Phosphatidic acid (homo sapiens, C18:1, C18:1) <-> ATP C10H12N5O13P3 + Diacylglycerol (homo sapiens, C18:1, C18:1)  (cytosol)
   Genes: Dgkb_AT2 or Dgkz_AT3 or Dgkz_AT1 or Dgkb_AT1 or Dgkb_AT1 or Dgkd_AT2 or Dgkz_AT2 or Dgkd_AT1 or Dgka_AT1 or Dgkq_AT1 or Dgkh_AT2 or Dgki_AT1 or Dgkh_AT1 or Dgkg_AT1 or Dgke_AT1

55. Ethanolamine phosphotransferase (C18:1,C18:1) (CEPTE_18_1_18_1)
   CDPethanolamine C11H19N4O11P2 + Diacylglycerol (homo sapiens, C18:1, C18:1) -> CMP C9H12N3O8P + H+ + Phosphatidylethanolamine (homo sapiens, C18:1, C18:1)  (cytosol)
   Genes: 10390

56. Diacylglycerol phosphate kinase (homo sapiens, C18:1,C18:2) (DAGK_hs_18_1_18_2)
   ADP C10H12N5O10P2 + H+ + Phosphatidic acid (homo sapiens, C18:1, C18:2) <-> ATP C10H12N5O13P3 + Diacylglycerol (homo sapiens, C18:1, C18:2)  (cytosol)
   Genes: Dgkb_AT2 or Dgkz_AT3 or Dgkz_AT1 or Dgkb_AT1 or Dgkb_AT1 or Dgkd_AT2 or Dgkz_AT2 or Dgkd_AT1 or Dgka_AT1 or Dgkq_AT1 or Dgkh_AT2 or Dgki_AT1 or Dgkh_AT1 or Dgkg_AT1 or Dgke_AT1

57. Ethanolamine phosphotransferase (C18:1,C18:2) (CEPTE_18_1_18_2)
   CDPethanolamine C11H19N4O11P2 + Diacylglycerol (homo sapiens, C18:1, C18:2) -> CMP C9H12N3O8P + H+ + Phosphatidylethanolamine (homo sapiens, C18:1, C18:2)  (cytosol)
   Genes: 10390

58. Diacylglycerol phosphate kinase (homo sapiens, C18:2,C16:0) (DAGK_hs_18_2_16_0)
   ATP C10H12N5O13P3 + Diacylglycerol (homo sapiens, C18:2, C16:0) <-> ADP C10H12N5O10P2 + H+ + Phosphatidic acid (homo sapiens, C18:2, C16:0)  (cytosol)
   Genes: Dgkb_AT2 or Dgkz_AT3 or Dgkz_AT1 or Dgkb_AT1 or Dgkb_AT1 or Dgkd_AT2 or Dgkz_AT2 or Dgkd_AT1 or Dgka_AT1 or Dgkq_AT1 or Dgkh_AT2 or Dgki_AT1 or Dgkh_AT1 or Dgkg_AT1 or Dgke_AT1

59. Phosphatidate cytidylyltransferase (C18:2,C16:0) (CDS_18_2_16_0)
   CTP C9H12N3O14P3 + H+ + Phosphatidic acid (homo sapiens, C18:2, C16:0) -> CDP diacylglycerol (homo sapiens, C18:2, C16:0) + Diphosphate  (cytosol)
   Genes: Cds1_AT1

60. Diacylglycerol phosphate kinase (homo sapiens, C18:2,C18:1) (DAGK_hs_18_2_18_1)
   ATP C10H12N5O13P3 + Diacylglycerol (homo sapiens, C18:2, C18:1) <-> ADP C10H12N5O10P2 + H+ + Phosphatidic acid (homo sapiens, C18:2, C18:1)  (cytosol)
   Genes: Dgkb_AT2 or Dgkz_AT3 or Dgkz_AT1 or Dgkb_AT1 or Dgkb_AT1 or Dgkd_AT2 or Dgkz_AT2 or Dgkd_AT1 or Dgka_AT1 or Dgkq_AT1 or Dgkh_AT2 or Dgki_AT1 or Dgkh_AT1 or Dgkg_AT1 or Dgke_AT1

61. Phosphatidate cytidylyltransferase (C18:2,C18:1) (CDS_18_2_18_1)
   CTP C9H12N3O14P3 + H+ + Phosphatidic acid (homo sapiens, C18:2, C18:1) -> CDP diacylglycerol (homo sapiens, C18:2, C18:1) + Diphosphate  (cytosol)
   Genes: Cds1_AT1

62. Glycerol kinase (GLYK), EC 2.7.1.30
   ATP C10H12N5O13P3 + Glycerol -> ADP C10H12N5O10P2 + Glycerol 3-phosphate + H+  (cytosol)
   Genes: Gkp3_AT1 or Gk_AT1 or Gk_AT2 or Gk2_AT1

63. Ethanolamine phosphotransferase (C18:2,C16:0) (CEPTE_18_2_16_0)
   CDPethanolamine C11H19N4O11P2 + Diacylglycerol (homo sapiens, C18:2, C16:0) -> CMP C9H12N3O8P + H+ + Phosphatidylethanolamine (homo sapiens, C18:2, C16:0)  (cytosol)
   Genes: 10390

64. Ethanolamine phosphotransferase (C18:2,C18:1) (CEPTE_18_2_18_1)
   CDPethanolamine C11H19N4O11P2 + Diacylglycerol (homo sapiens, C18:2, C18:1) -> CMP C9H12N3O8P + H+ + Phosphatidylethanolamine (homo sapiens, C18:2, C18:1)  (cytosol)
   Genes: 10390

65. Ethanolamine kinase (ETHAK), EC 2.7.1.82
   ATP C10H12N5O13P3 + Ethanolamine -> ADP C10H12N5O10P2 + Ethanolamine phosphate C2H7NO4P + H+  (cytosol)
   Genes: 55224 or 55500 or Chk_AT1 or Chk_AT2

66. Ethanolamine phosphate phosphatase (ETHP), EC 3.1.3.75
   Ethanolamine phosphate C2H7NO4P + H2O -> Ethanolamine + Phosphate  (cytosol)
   Genes: Phospho1_AT1

67. Phosphoethanolamine cytidyltransferase (PETHCT), EC 2.7.7.14
   CTP C9H12N3O14P3 + Ethanolamine phosphate C2H7NO4P + H+ -> CDPethanolamine C11H19N4O11P2 + Diphosphate  (cytosol)
   Genes: Pcyt2_AT1